370_genome (pavan-kumar-s/community_modelling): D-galactose detoxification
Organism: an organism or community that the file does not name
7 reactions and 4 genes.

1. UDPglucose 4-epimerase, EC 5.1.3.2
   UDP-glucose ⇌ UDP-galactose  (cytosol)
   Genes: NODE_2_383870_382866 or NODE_2_353759_352785
   MetaNetX MNXR105057

2. UTP:alpha-D-galactose-1-phosphate uridylyltransferase, EC 2.7.7.64, 2.7.7.10
   UTP + D-Galactose 1-phosphate ⇌ PPi + UDP-galactose  (cytosol)
   Genes: NODE_1_824905_823481
   KEGG R00502; MetaNetX MNXR100014

3. UDP-N-acetyl-D-glucosamine 4-epimerase, EC 5.1.3.2
   UDP-N-acetylglucosamine ⇌ UDP-N-acetyl-D-galactosamine  (cytosol)
   Genes: NODE_2_383870_382866 or NODE_2_353759_352785
   KEGG R00418; MetaNetX MNXR105027

4. ATP:D-galactose 1-phosphotransferase, EC 2.7.1.6
   ATP + Galactose → H+ + ADP + D-Galactose 1-phosphate  (cytosol)
   Genes: NODE_1_52642_53769
   KEGG R01092; MetaNetX MNXR99985

5. dTDPglucose 4-epimerase, EC 5.1.3.2
   dTDPglucose ⇌ dTDP-galactose  (cytosol)
   Genes: NODE_2_383870_382866 or NODE_2_353759_352785
   KEGG R02984; MetaNetX MNXR107867

6. ATP:D-galactose 1-phosphotransferase, EC 2.7.1.6
   ATP + beta D-Galactose → H+ + ADP + D-Galactose 1-phosphate  (cytosol)
   Genes: NODE_1_52642_53769

7. ATP:D-galactose 1-phosphotransferase, EC 2.7.1.6
   ATP + alpha-D-Galactose → H+ + ADP + D-Galactose 1-phosphate  (cytosol)
   Genes: NODE_1_52642_53769